Thiamine metabolism in Homo sapiens
Subsystem of blankName (saracardoso/Metabolic_Models), a genome-scale metabolic model of Homo sapiens. It holds 6 reactions and 3 genes.

reaction | equation | compartment | EC | gene rule | PMID
MAR08744 | H2O + thiamin-PP → H+ + Pi + thiamin-P | mitochondria | - | NTPCR | -
MAR04204 | ATP + thiamin → AMP + H+ + thiamin-PP | cytosol | 2.7.6.2 | TPK1 | -
MAR04206 | ATP + thiamin-PP → ADP + thiamin-PPP | cytosol | 2.7.6.2 | TPK1 | -
MAR04207 | H2O + thiamin-PPP → H+ + Pi + thiamin-PP | cytosol | 3.6.1.28 | THTPA | -
MAR04208 | H2O + thiamin-PP → H+ + Pi + thiamin-P | cytosol | 3.6.1.15 | NTPCR | -
MAR08748 | H2O + thiamin-P → Pi + thiamin | cytosol | - | - | - Closed in the default model.